GCA_900537995.1 (dienerlab/2026_strain_course): UTP and CTP de novo biosynthesis
Organism: an organism or community that the file does not name
17 reactions and 4 genes.

1. ATP:2'-deoxy-5-hydroxymethylcytidine-5'-diphosphate phosphotransferase (rxn00107_c0), EC 2.7.4.6
   ATP + 2'-Deoxy-5-hydroxymethylcytidine-5'-diphosphate <=> ADP + 2'-Deoxy-5-hydroxymethylcytidine-5'-triphosphate  (cytosol)
   Genes: LR027880_1_3524

2. ATP:UDP phosphotransferase (rxn00117_c0), EC 2.7.4.6
   ATP + UDP <=> ADP + UTP  (cytosol)
   Genes: LR027880_1_3524

3. UTP:ammonia ligase(ADP-forming) (rxn00410_c0), EC 6.3.4.2
   NH3 + ATP + UTP => Phosphate + 2 H+ + ADP + CTP  (cytosol)
   Genes: LR027880_1_558

4. ATP:CDP phosphotransferase (rxn00409_c0), EC 2.7.4.6
   ATP + CDP <=> ADP + CTP  (cytosol)
   Genes: LR027880_1_3524

5. UTP:L-glutamine amido-ligase (ADP-forming) (rxn00412_c0), EC 6.3.4.2
   H2O + ATP + L-Glutamine + UTP => Phosphate + 2 H+ + ADP + L-Glutamate + CTP  (cytosol)
   Genes: LR027880_1_558

6. ATP:UMP phosphotransferase (rxn00119_c0), EC 2.7.4.22, 2.7.4.14
   H+ + ATP + UMP <=> ADP + UDP  (cytosol)
   Genes: LR027880_1_2065 or LR027880_1_2117

7. ATP:GDP phosphotransferase (rxn00237_c0), EC 2.7.4.6
   ATP + GDP <=> ADP + GTP  (cytosol)
   Genes: LR027880_1_3524

8. ATP:nucleoside-diphosphate phosphotransferase (rxn00238_c0), EC 2.7.4.6
   ATP + NDP <=> ADP + NTP  (cytosol)
   Genes: LR027880_1_3524

9. ATP:CMP phosphotransferase (rxn00364_c0), EC 2.7.4.22, 2.7.4.14
   H+ + ATP + CMP => ADP + CDP  (cytosol)
   Genes: LR027880_1_2065 or LR027880_1_2117

10. ATP:IDP phosphotransferase (rxn00515_c0), EC 2.7.4.6
   ATP + IDP <=> ADP + ITP  (cytosol)
   Genes: LR027880_1_3524

11. ATP:dADP phosphotransferase (rxn00839_c0), EC 2.7.4.6
   ATP + dADP <=> ADP + dATP  (cytosol)
   Genes: LR027880_1_3524

12. ATP:dCMP phosphotransferase (rxn01219_c0), EC 2.7.4.22, 2.7.4.14
   H+ + ATP + dCMP <=> ADP + dCDP  (cytosol)
   Genes: LR027880_1_2065 or LR027880_1_2117

13. ATP:dCDP phosphotransferase (rxn01673_c0), EC 2.7.4.6
   ATP + dCDP <=> ADP + dCTP  (cytosol)
   Genes: LR027880_1_3524

14. ATP:dGDP phosphotransferase (rxn01353_c0), EC 2.7.4.6
   ATP + dGDP <=> ADP + dGTP  (cytosol)
   Genes: LR027880_1_3524

15. ATP:dTDP phosphotransferase (rxn01512_c0), EC 2.7.4.6
   ATP + dTDP <=> ADP + TTP  (cytosol)
   Genes: LR027880_1_3524

16. ATP:dUDP phosphotransferase (rxn01678_c0), EC 2.7.4.6
   ATP + dUDP <=> ADP + dUTP  (cytosol)
   Genes: LR027880_1_3524

17. ATP:dIDP phosphotransferase (rxn02517_c0), EC 2.7.4.6
   ATP + dIDP <=> ADP + dITP  (cytosol)
   Genes: LR027880_1_3524

Genes: LR027880_1_3524, LR027880_1_2065, LR027880_1_2117, LR027880_1_558